A KEGG organism pathway
Organism: Corynebacterium terpenotabidum (Prokaryotes > Bacteria > Actinomycetota > Corynebacterium)
The steps and any description are KEGG's general ones. This genome's genes are matched to them by orthology.

Reaction sequence 1:
1) Pyruvate => (S)-2-Acetolactate. (S)-2-Acetolactate + CO2 <=> 2 Pyruvate (R00226, EC 2.2.1.6). Catalysed by acetolactate synthase I/II/III large subunit: A606_07195; acetolactate synthase I/III small subunit: ilvH (A606_07190).
2) (S)-2-Acetolactate <=> 3-Hydroxy-3-methyl-2-oxobutanoic acid (R05071, EC 1.1.1.86). Catalysed by ketol-acid reductoisomerase: A606_07185.
3) 3-Hydroxy-3-methyl-2-oxobutanoic acid => (R)-2,3-Dihydroxy-3-methylbutanoate. (R)-2,3-Dihydroxy-3-methylbutanoate + NADP+ <=> 3-Hydroxy-3-methyl-2-oxobutanoic acid + NADPH + H+ (R04440, EC 1.1.1.86). Catalysed by ketol-acid reductoisomerase: A606_07185.
* Alternative to steps 2-3: (S)-2-Acetolactate => (R)-2,3-Dihydroxy-3-methylbutanoate. (R)-2,3-Dihydroxy-3-methylbutanoate + NADP+ <=> (S)-2-Acetolactate + NADPH + H+ (R04439, EC 1.1.1.86). Catalysed by ketol-acid reductoisomerase: A606_07185.
4) (R)-2,3-Dihydroxy-3-methylbutanoate => 3-Methyl-2-oxobutanoic acid. (R)-2,3-Dihydroxy-3-methylbutanoate <=> 3-Methyl-2-oxobutanoic acid + H2O (R04441, EC 4.2.1.9). Catalysed by dihydroxy-acid dehydratase: A606_07210.
5) 3-Methyl-2-oxobutanoic acid <=> L-Valine. L-Valine + 2-Oxoglutarate <=> 3-Methyl-2-oxobutanoic acid + L-Glutamate (R01214, EC 2.6.1.42). Catalysed by branched-chain amino acid aminotransferase: A606_04475.
6) New starting compound: 2-Oxobutanoate => (S)-2-Aceto-2-hydroxybutanoate. Pyruvate + 2-Oxobutanoate <=> (S)-2-Aceto-2-hydroxybutanoate + CO2 (R08648, EC 2.2.1.6). Catalysed by acetolactate synthase I/II/III large subunit: A606_07195; acetolactate synthase I/III small subunit: ilvH.
7) (S)-2-Aceto-2-hydroxybutanoate <=> (R)-3-Hydroxy-3-methyl-2-oxopentanoate (R05069, EC 1.1.1.86). Catalysed by ketol-acid reductoisomerase: A606_07185.
8) (R)-3-Hydroxy-3-methyl-2-oxopentanoate => (R)-2,3-Dihydroxy-3-methylpentanoate. (R)-2,3-Dihydroxy-3-methylpentanoate + NADP+ <=> (R)-3-Hydroxy-3-methyl-2-oxopentanoate + NADPH + H+ (R05068, EC 1.1.1.86). Catalysed by ketol-acid reductoisomerase: A606_07185.
9) (R)-2,3-Dihydroxy-3-methylpentanoate => (S)-3-Methyl-2-oxopentanoic acid. (R)-2,3-Dihydroxy-3-methylpentanoate <=> (S)-3-Methyl-2-oxopentanoic acid + H2O (R05070, EC 4.2.1.9). Catalysed by dihydroxy-acid dehydratase: A606_07210.
10) (S)-3-Methyl-2-oxopentanoic acid <=> L-Isoleucine. L-Isoleucine + 2-Oxoglutarate <=> (S)-3-Methyl-2-oxopentanoic acid + L-Glutamate (R02199, EC 2.6.1.42). Catalysed by branched-chain amino acid aminotransferase: A606_04475.

Reaction sequence 2:
1) Oxaloacetate + Acetyl-CoA => Citrate. Citrate + CoA <=> Acetyl-CoA + H2O + Oxaloacetate (R00351, EC 2.3.3.1, 2.3.3.5). Catalysed by citrate synthase: gltA (A606_02835); 2-methylcitrate synthase: A606_02485.
2) Citrate => Isocitrate. Citrate <=> cis-Aconitate + H2O (R01325, EC 4.2.1.3). Catalysed by aconitate hydratase: A606_05660. Then: Isocitrate <=> cis-Aconitate + H2O (R01900, EC 4.2.1.3). Catalysed by aconitate hydratase: A606_05660. Alternatively: Citrate <=> Isocitrate (R01324, EC 4.2.1.3). Catalysed by aconitate hydratase: A606_05660.
3) Isocitrate => 2-Oxoglutarate. Isocitrate + NADP+ <=> Oxalosuccinate + NADPH + H+ (R01899, EC 1.1.1.42). Catalysed by isocitrate dehydrogenase: A606_09105. Then: Oxalosuccinate <=> 2-Oxoglutarate + CO2 (R00268, EC 1.1.1.42). Catalysed by isocitrate dehydrogenase: A606_09105. Alternatively: Isocitrate + NADP+ <=> 2-Oxoglutarate + CO2 + NADPH + H+ (R00267, EC 1.1.1.42). Catalysed by isocitrate dehydrogenase: A606_09105.

Reaction sequence 3:
1) L-Glutamate => N-Acetyl-L-glutamate. Acetyl-CoA + L-Glutamate <=> CoA + N-Acetyl-L-glutamate (R00259, EC 2.3.1.1). Catalysed by glutamate N-acetyltransferase / amino-acid N-acetyltransferase: argJ (A606_05085); N-acetylglutamate synthase: A606_01805.
2) N-Acetyl-L-glutamate => N-Acetyl-L-glutamate 5-phosphate. ATP + N-Acetyl-L-glutamate <=> ADP + N-Acetyl-L-glutamate 5-phosphate (R02649, EC 2.7.2.8). Catalysed by acetylglutamate kinase: A606_05090.
3) N-Acetyl-L-glutamate 5-phosphate => N-Acetyl-L-glutamate 5-semialdehyde. N-Acetyl-L-glutamate 5-semialdehyde + Orthophosphate + NADP+ <=> N-Acetyl-L-glutamate 5-phosphate + NADPH + H+ (R03443, EC 1.2.1.38). Catalysed by N-acetyl-gamma-glutamyl-phosphate reductase: argC (A606_05080).
4) N-Acetyl-L-glutamate 5-semialdehyde => N-Acetylornithine. N-Acetylornithine + 2-Oxoglutarate <=> N-Acetyl-L-glutamate 5-semialdehyde + L-Glutamate (R02283, EC 2.6.1.11). Catalysed by acetylornithine/N-succinyldiaminopimelate aminotransferase: argD (A606_05095).
5) N-Acetylornithine => L-Ornithine. N-Acetylornithine + L-Glutamate <=> L-Ornithine + N-Acetyl-L-glutamate (R02282, EC 2.3.1.35). Catalysed by glutamate N-acetyltransferase / amino-acid N-acetyltransferase: argJ.

Reaction sequence 4:
1) 3-Methyl-2-oxobutanoic acid + Acetyl-CoA => alpha-Isopropylmalate. alpha-Isopropylmalate + CoA <=> Acetyl-CoA + 3-Methyl-2-oxobutanoic acid + H2O (R01213, EC 2.3.3.13). Catalysed by 2-isopropylmalate synthase: A606_10635.
2) alpha-Isopropylmalate => (2R,3S)-3-Isopropylmalate. alpha-Isopropylmalate <=> 2-Isopropylmaleate + H2O (R03968, EC 4.2.1.33). Catalysed by 3-isopropylmalate/(R)-2-methylmalate dehydratase large subunit: A606_07065; 3-isopropylmalate/(R)-2-methylmalate dehydratase small subunit: leuD (A606_07060). Then: (2R,3S)-3-Isopropylmalate <=> 2-Isopropylmaleate + H2O (R04001, EC 4.2.1.33). Catalysed by 3-isopropylmalate/(R)-2-methylmalate dehydratase large subunit: A606_07065; 3-isopropylmalate/(R)-2-methylmalate dehydratase small subunit: leuD.
3) (2R,3S)-3-Isopropylmalate => 4-Methyl-2-oxopentanoate. (2R,3S)-3-Isopropylmalate + NAD+ <=> (2S)-2-Isopropyl-3-oxosuccinate + NADH + H+ (R04426, EC 1.1.1.85). Catalysed by 3-isopropylmalate dehydrogenase: A606_04975, A606_07150. Then: 4-Methyl-2-oxopentanoate + CO2 <=> (2S)-2-Isopropyl-3-oxosuccinate (R01652). Non-enzymatic.

Reaction sequence 5 (genes listed for only part of it):
1) Pyruvate => (R)-2-Methylmalate. Reaction R07399. No gene is listed for this step.
2) (R)-2-Methylmalate => 2-Methylmaleate. (R)-2-Methylmalate <=> 2-Methylmaleate + H2O (R03896, EC 4.2.1.35). Catalysed by 3-isopropylmalate/(R)-2-methylmalate dehydratase large subunit: A606_07065; 3-isopropylmalate/(R)-2-methylmalate dehydratase small subunit: leuD.
3) 2-Methylmaleate => D-erythro-3-Methylmalate. 2-Methylmaleate + H2O <=> D-erythro-3-Methylmalate (R03898, EC 4.2.1.35). Catalysed by 3-isopropylmalate/(R)-2-methylmalate dehydratase large subunit: A606_07065; 3-isopropylmalate/(R)-2-methylmalate dehydratase small subunit: leuD.
4) D-erythro-3-Methylmalate => 2-Oxobutanoate. 2-Oxobutanoate + CO2 + NADH + H+ <=> D-erythro-3-Methylmalate + NAD+ (R00994, EC 1.1.1.85). Catalysed by 3-isopropylmalate dehydrogenase: A606_04975, A606_07150.

Further reactions:
* L-Aspartate => 4-Phospho-L-aspartate. ATP + L-Aspartate <=> ADP + 4-Phospho-L-aspartate (R00480, EC 2.7.2.4). Catalysed by aspartate kinase: A606_10605.
* 4-Phospho-L-aspartate => L-Aspartate 4-semialdehyde. L-Aspartate 4-semialdehyde + Orthophosphate + NADP+ <=> 4-Phospho-L-aspartate + NADPH + H+ (R02291, EC 1.2.1.11). Catalysed by aspartate-semialdehyde dehydrogenase: A606_10600.
* 2-Oxoglutarate <=> L-Glutamate. L-Alanine + 2-Oxoglutarate <=> Pyruvate + L-Glutamate (R00258, EC 2.6.1.2). Catalysed by alanine-synthesizing transaminase: A606_01330, A606_05400.
* 2-Oxoglutarate => Succinyl-CoA. 2-Oxoglutarate + CoA + NAD+ <=> Succinyl-CoA + CO2 + NADH + H+ (R08549, EC 1.2.1.105). Catalysed by dihydrolipoyl dehydrogenase: A606_10270; multifunctional 2-oxoglutarate metabolism enzyme: kgd (A606_07515).
* 2-Oxoadipate => Glutaryl-CoA. 2-Oxoadipate + CoA + NAD+ <=> Glutaryl-CoA + CO2 + NADH + H+ (R01933, EC 1.2.1.-). Catalysed by dihydrolipoyl dehydrogenase: A606_10270.
* Pyruvate => Acetyl-CoA. Pyruvate + CoA + NAD+ <=> Acetyl-CoA + CO2 + NADH + H+ (R00209, EC 1.2.1.104). Catalysed by pyruvate dehydrogenase E1 component: aceE (A606_04270); dihydrolipoyl dehydrogenase: A606_10270; pyruvate dehydrogenase E2 component (dihydrolipoyllysine-residue acetyltransferase): A606_04465.
* (S)-2-Acetolactate => (R)-Acetoin. (S)-2-Acetolactate <=> (R)-Acetoin + CO2 (R02948, EC 4.1.1.5). Catalysed by acetolactate decarboxylase: A606_01125.
* 3-Methyl-2-oxobutanoic acid => 2-Methylpropanoyl-CoA. 3-Methyl-2-oxobutanoic acid + CoA + NAD+ <=> 2-Methylpropanoyl-CoA + CO2 + NADH + H+ (R01210, EC 1.2.1.25). Catalysed by dihydrolipoyl dehydrogenase: A606_10270.
* 2-Oxobutanoate <=> (S)-2-Aminobutanoate. (S)-2-Aminobutanoate + 2-Oxoglutarate <=> 2-Oxobutanoate + L-Glutamate (R10991, EC 2.6.1.42). Catalysed by branched-chain amino acid aminotransferase: A606_04475.
* (S)-3-Methyl-2-oxopentanoic acid => (S)-2-Methylbutanoyl-CoA. (S)-3-Methyl-2-oxopentanoic acid + CoA + NAD+ <=> (S)-2-Methylbutanoyl-CoA + CO2 + NADH + H+ (R03171, EC 1.2.1.25). Catalysed by dihydrolipoyl dehydrogenase: A606_10270.
* alpha-Isopropylmalate => (2R,3S)-3-Isopropylmalate. (2R,3S)-3-Isopropylmalate <=> alpha-Isopropylmalate (R10170, EC 4.2.1.33). Catalysed by 3-isopropylmalate/(R)-2-methylmalate dehydratase large subunit: A606_07065; 3-isopropylmalate/(R)-2-methylmalate dehydratase small subunit: leuD.
* (2R,3S)-3-Isopropylmalate => 4-Methyl-2-oxopentanoate. (2R,3S)-3-Isopropylmalate + NAD+ <=> 4-Methyl-2-oxopentanoate + CO2 + NADH + H+ (R10052, EC 1.1.1.85). Catalysed by 3-isopropylmalate dehydrogenase: A606_04975, A606_07150.
* 4-Methyl-2-oxopentanoate <=> L-Leucine. L-Leucine + 2-Oxoglutarate <=> 4-Methyl-2-oxopentanoate + L-Glutamate (R01090, EC 2.6.1.42). Catalysed by branched-chain amino acid aminotransferase: A606_04475.
* 4-Methyl-2-oxopentanoate => 3-Methylbutanoyl-CoA. 4-Methyl-2-oxopentanoate + CoA + NAD+ <=> 3-Methylbutanoyl-CoA + CO2 + NADH + H+ (R01651, EC 1.2.1.25). Catalysed by dihydrolipoyl dehydrogenase: A606_10270.
* 2-(2'-Methylthio)ethylmalic acid <=> 3-(2'-Methylthio)ethylmalic acid (R08620, EC 4.2.1.170). Catalysed by 3-isopropylmalate/(R)-2-methylmalate dehydratase large subunit: A606_07065.
* Links 2-Oxo-5-methylthiopentanoic acid and Homomethionine. 2-Oxo-5-methylthiopentanoic acid + L-Amino acid <=> Homomethionine + 2-Oxo acid (R08622, EC 2.6.1.-). Catalysed by branched-chain amino acid aminotransferase: A606_04475.
* 2-(3'-Methylthio)propylmalic acid <=> 3-(3'-Methylthio)propylmalic acid (R08624, EC 4.2.1.170). Catalysed by 3-isopropylmalate/(R)-2-methylmalate dehydratase large subunit: A606_07065.
* Links 2-Oxo-6-methylthiohexanoic acid and Dihomomethionine. 2-Oxo-6-methylthiohexanoic acid + L-Amino acid <=> Dihomomethionine + 2-Oxo acid (R08626, EC 2.6.1.-). Catalysed by branched-chain amino acid aminotransferase: A606_04475.
* 2-(4'-Methylthio)butylmalic acid <=> 3-(4'-Methylthio)butylmalic acid (R08628, EC 4.2.1.170). Catalysed by 3-isopropylmalate/(R)-2-methylmalate dehydratase large subunit: A606_07065.
* 2-(5'-Methylthio)pentylmalic acid <=> 3-(5'-Methylthio)pentylmalic acid (R08634, EC 4.2.1.170). Catalysed by 3-isopropylmalate/(R)-2-methylmalate dehydratase large subunit: A606_07065.
* 2-(6'-Methylthio)hexylmalic acid <=> 3-(6'-Methylthio)hexylmalic acid (R08641, EC 4.2.1.170). Catalysed by 3-isopropylmalate/(R)-2-methylmalate dehydratase large subunit: A606_07065.
* 2-(7'-Methylthio)heptylmalic acid <=> 3-(7'-Methylthio)heptylmalic acid (R08645, EC 4.2.1.170). Catalysed by 3-isopropylmalate/(R)-2-methylmalate dehydratase large subunit: A606_07065.

The pathway described above: 2-Oxocarboxylic acid metabolism - Corynebacterium terpenotabidum
KEGG pathway cter01210
Class: Pathway map

2-Oxocarboxylic acids, also called 2-oxo acids and alpha-keto acids, are the most elementary set of metabolites that includes pyruvate (2-oxopropanoate), 2-oxobutanoate, oxaloacetate (2-oxosuccinate) and 2-oxoglutarate. This diagram illustrates the architecture of chain extension and modification reaction modules for 2-oxocarboxylic acids. The chain extension module RM001 is a tricarboxylic pathway where acetyl-CoA derived carbon is used to extend the chain length by one. The chain modification modules RM002 (including RM032) and RM033, together with a reductive amination step (RC00006 or RC00036), generate basic and branched-chain amino acids, respectively. The modification module RM030 is used in the biosynthesis of glucosinolates, a class of plant secondary metabolites, for conversion to oxime followed by addition of thio-glucose moiety. Furthermore, the chain extension from 2-oxoadipate to 2-oxosuberate is followed by coenzyme B biosynthesis in methonogenic archaea.

Modules complete in this genome:
* Valine/isoleucine biosynthesis, pyruvate => valine / 2-oxobutanoate => isoleucine (M00019)
* Ornithine biosynthesis, glutamate => ornithine (M00028)
* Citrate cycle, first carbon oxidation, oxaloacetate => 2-oxoglutarate (M00010)
* Citrate cycle, second carbon oxidation, 2-oxoglutarate => oxaloacetate (M00011)
* Leucine biosynthesis, 2-oxoisovalerate => 2-oxoisocaproate (M00432)
* Pyruvate oxidation, pyruvate => acetyl-CoA (M00307)

Related pathways:
* Citrate cycle (TCA cycle); Arginine biosynthesis; Alanine, aspartate and glutamate metabolism; Glycine, serine and threonine metabolism; Cysteine and methionine metabolism; Valine, leucine and isoleucine biosynthesis; Lysine biosynthesis; Lysine degradation; Pyruvate metabolism; Propanoate metabolism; Methane metabolism
